One subsystem of Yersinia pestis CO92_GCF_000009065.1.seed (wupeng1998/PEAR), a genome-scale metabolic model of Yersinia pestis CO92: 6 reactions and 7 genes.
The model file names no subsystems; reactions are grouped by the subsystem or pathway that their identifiers have in BiGG, VMH, KEGG or MetaCyc, so a group may be only a fragment of its pathway.

reaction | equation | compartment | EC | gene rule | PMID
L-lysine,NADPH:oxygen oxidoreductase (6-hydroxylating) | NADPH + O2 + L-Lysine => H2O + NADP + N6-Hydroxy-L-lysine | cytosol | 1.14.13.59 | YPO_RS08630 [WP_002211878.1] or YPO_RS08630 [WP_002211878.1] or YPO_RS05900 [WP_002211647.1] or YPO_RS05900 [WP_002211647.1] | -
Acetyl-CoA:N6-hydroxy-L-lysine 6-acetyltransferase | Acetyl-CoA + N6-Hydroxy-L-lysine => CoA + N6-Acetyl-N6-hydroxylysine | cytosol | 2.3.1.102 | YPO_RS05890 [WP_002211649.1] or YPO_RS08635 [WP_002214999.1] or YPO_RS05890 [WP_002211649.1] | -
N2-citryl-N6-acetyl-N6-hydroxy-L-lysine:N6-acetyl-N6-hydroxy-L-lysine ligase (AMP-forming) | ATP + N6-Acetyl-N6-hydroxylysine + 2-[2-({(1S)-5-[acetyl(hydroxy)amino]-1-carboxylatopentyl}amino)-2-oxoethyl]-2-hydroxysuccinate <=> PPi + AMP + 2 H+ + Aerobactin | cytosol | 6.3.2.39 | iucC [WP_002211648.1] | -
L-Lysine 2,3-aminomutase | L-Lysine <=> L-beta-Lysine | cytosol | 5.4.3.2 | epmB [WP_002228125.1] | -
Butanoyl-CoA:(acceptor) 2,3-oxidoreductase | NADH + H+ + Crotonyl-CoA => NAD + Butyryl-CoA | cytosol | 1.3.1.44, 1.3.8.1 | fabV [WP_002215588.1] | -
6-Amino-2-oxohexanoate cyclation | 2-Oxo-6-aminocaproate => H2O + H+ + delta1-Piperideine-2-carboxylate | cytosol | - | - | -

Subsystem: Lysine degradation